akk_GCF_018847155.1 (Zhangjyfree/fast-mic-manuscript): IMPSYN-HIGH-HCO3
Organism: an organism or community that the file does not name
6 reactions and 4 genes.

1. N6-(1,2-dicarboxyethyl)AMP AMP-lyase (fumarate-forming), EC 4.3.2.2
   Adenylosuccinate ⇌ AMP + Fumarate  (cytosol)
   Genes: NZ_CP072024_1_2115
   KEGG R01083; MetaNetX MNXR95493

2. 1-(5'-Phosphoribosyl)-5-amino-4-(N-succinocarboxamide)-imidazole AMP-lyase, EC 4.3.2.2
   SAICAR ⇌ H+ + Fumarate + AICAR  (cytosol)
   Genes: NZ_CP072024_1_2115
   MetaNetX MNXR95494

3. 10-Formyltetrahydrofolate:5'-phosphoribosyl-5-amino-4-imidazolecarboxamide formyltransferase, EC 2.1.2.3
   10-Formyltetrahydrofolate + AICAR ⇌ Tetrahydrofolate + FAICAR  (cytosol)
   Genes: NZ_CP072024_1_510
   KEGG R04560; MetaNetX MNXR95639

4. IMP 1,2-hydrolase (decyclizing), EC 3.5.4.10
   H2O + IMP ⇌ FAICAR  (cytosol)
   Genes: NZ_CP072024_1_510
   KEGG R01127; MetaNetX MNXR100783

5. NCAIR synthetase and NCAIR mutase
   ATP + H2CO3 + AIR → Phosphate + H+ + ADP + 5'-Phosphoribosyl-4-carboxy-5-aminoimidazole  (cytosol)
   Genes: NZ_CP072024_1_1774

6. 1-(5-Phosphoribosyl)-5-amino-4-carboxyimidazole:L-aspartate ligase (ADP-forming), EC 6.3.2.6
   ATP + L-Aspartate + 5'-Phosphoribosyl-4-carboxy-5-aminoimidazole → Phosphate + H+ + ADP + SAICAR  (cytosol)
   Genes: NZ_CP072024_1_1256
   MetaNetX MNXR103158